One subsystem of AGORA 1.03 Staphylococcus capitis QN1, a genome-scale metabolic model of Staphylococcus capitis QN1: 25 reactions and 16 genes.

- 2 ATP + L-glutamine + H2O + Bicarbonate -> 2 ADP + Carbamoyl phosphate + L-glutamate(1-) + 2 H+ + phosphate in the cytosol. Carbamoyl-Phosphate Synthase (Glutamine-Hydrolysing) (EC 6.3.5.5), encoded by 1189311.3.peg.1974 or 1189311.3.peg.1975.
- L-aspartate(1-) + Carbamoyl phosphate -> N-Carbamoyl-L-aspartate + H+ + phosphate in the cytosol. aspartate carbamoyltransferase (EC 2.1.3.2), encoded by 1189311.3.peg.1105 or 1189311.3.peg.1977.
- (S)-dihydroorotate + H2O <-> N-Carbamoyl-L-aspartate + H+ in the cytosol. Dihydroorotase (EC 3.5.2.3), encoded by 1189311.3.peg.1976.
- ATP + L-glutamine + H2O + UTP -> ADP + CTP + L-glutamate(1-) + 2 H+ + phosphate in the cytosol. CTP Synthase (Glutamine) (EC 6.3.4.2), encoded by 1189311.3.peg.1665.
- (S)-dihydroorotate + Ubiquinone-8 -> Orotate + Ubiquinol-8 in the cytosol. dihydoorotic acid dehydrogenase (quinone8), encoded by g.25284.CDS.1711.
- Orotate + 5-Phospho-alpha-D-ribose 1-diphosphate -> Orotidine 5-phosphate + Diphosphate in the cytosol. Orotidine-5-phosphate pyrophosphate phosphoribosyltransferase, encoded by 1189311.3.peg.1972.
- H+ + Orotidine 5-phosphate -> CO2 + UMP in the cytosol. Orotidine-5-Phosphate Decarboxylase (EC 4.1.1.23), encoded by 1189311.3.peg.1973.
- (S)-dihydroorotate + Menaquinone 8 -> Menaquinol 8 + Orotate in the cytosol. dihydroorotic acid (menaquinone-8), encoded by g.25284.CDS.1711.
- (S)-dihydroorotate + Fumarate -> Orotate + Succinate in the cytosol. Fumarate dependent DHORD (EC 1.3.98.1), encoded by 1189311.3.peg.1224.
- GTP + Thymidine -> dTMP + GDP + H+ in the cytosol. thymidine kinase GTPThymidine, no gene assigned.
- ATP + Uridine -> ADP + H+ + UMP in the cytosol. Uridine Kinase (ATP:Uridine) (EC 2.7.1.213, 2.7.1.48), encoded by g.25284.CDS.521.
- Cytidine + dCTP -> CMP + dCDP + H+ in the cytosol. cytidine kinase (dCTP:Cytidine), encoded by g.25284.CDS.521.
- Cytidine + dUTP -> CMP + dUDP + H+ in the cytosol. cytidine kinase (dUTP:Cytidine), encoded by g.25284.CDS.521.
- Cytidine + dATP -> CMP + dADP + H+ in the cytosol. cytidine kinase (dATP:Cytidine), encoded by g.25284.CDS.521.
- Cytidine + dGTP -> CMP + dGDP + H+ in the cytosol. cytidine kinase (dGTP:Cytidine), encoded by g.25284.CDS.521.
- Cytidine + dTTP -> CMP + dTDP + H+ in the cytosol. cytidine kinase (dTTP:Cytidine), encoded by g.25284.CDS.521.
- GTP + Uridine -> GDP + H+ + UMP in the cytosol. uridine kinase (GTP:Uridine) (EC 2.7.1.48), encoded by g.25284.CDS.521.
- ITP(3-) + Uridine -> H+ + IDP(3-) + UMP in the cytosol. Urik3 (EC 2.7.1.48), encoded by g.25284.CDS.521.
- Uridine + UTP -> H+ + UDP + UMP in the cytosol. uridine kinase (UTP:Uridine), encoded by g.25284.CDS.521.
- dCTP + Uridine -> dCDP + H+ + UMP in the cytosol. uridine kinase (dCTP:Uridine), encoded by g.25284.CDS.521.
- dUTP + Uridine -> dUDP + H+ + UMP in the cytosol. uridine kinase (dUTP:Uridine), encoded by g.25284.CDS.521.
- dATP + Uridine -> dADP + H+ + UMP in the cytosol. uridine kinase (dATP:Uridine), encoded by g.25284.CDS.521.
- dGTP + Uridine -> dGDP + H+ + UMP in the cytosol. uridine kinase (dGTP:Uridine), encoded by g.25284.CDS.521.
- dTTP + Uridine -> dTDP + H+ + UMP in the cytosol. uridine kinase (dTTP:Uridine), encoded by g.25284.CDS.521.
- alpha-D-Ribose 5-phosphate + uracil <-> H2O + Pseudouridine 5-phosphate in the cytosol. yUMP synthetase, encoded by ((g.25284.CDS.1532) and (g.25284.CDS.78)) or ((g.25284.CDS.736) and (g.25284.CDS.2273) and (g.25284.CDS.478)).

Subsystem: Pyrimidine synthesis